Cardiolipin Biosynthesis CL(20:2(11Z,14Z)/20:5(5Z,8Z,11Z,14Z,17Z)/18:0/22:5(7Z,10Z,13Z,16Z,19Z)) (SMP0251571)

Organism: Homo sapiens
Category: Metabolite Pathway / Metabolic

Reactions among these elements:
1. Dihydroxyacetone phosphate + NADH => Glycerol 3-phosphate + NAD; catalyst: Glycerol-3-phosphate dehydrogenase [NAD(+)], cytoplasmic (GPD1)
2. Eicosadienoyl-CoA + Glycerol 3-phosphate => Coenzyme A + LysoPA(20:2(11Z,14Z)/0:0); catalyst: Glycerol-3-phosphate acyltransferase (GPAM)
3. LysoPA(20:2(11Z,14Z)/0:0) + Eicosapentaenoyl-CoA => Coenzyme A + PA(20:2(11Z,14Z)/20:5(5Z,8Z,11Z,14Z,17Z)); catalyst: 1-Acyl-sn-glycerol-3-phosphate acyltransferase epsilon

Proteins:
Glycerol-3-phosphate dehydrogenase [NAD(+)], cytoplasmic (GPD1, P21695); 1-Acyl-sn-glycerol-3-phosphate acyltransferase epsilon (AGPAT5, Q9NUQ2); Phosphatidate cytidylyltransferase 2 (CDS2, O95674); CDP-diacylglycerol--glycerol-3-phosphate 3-phosphatidyltransferase, mitochondrial (PGS1, Q32NB8); Phosphatidylglycerophosphatase and protein-tyrosine phosphatase 1 (PTPMT1, Q8WUK0); Cardiolipin synthase (CRLS1, Q9UJA2); Glycerol-3-phosphate acyltransferase

Genes in the diagram:
GPAM

Metabolites:
CDP-DG(18:0/22:5(7Z,10Z,13Z,16Z,19Z)); Coenzyme A; Cytidine monophosphate; Cytidine triphosphate; Dihydroxyacetone phosphate; Eicosadienoyl-CoA; Eicosapentaenoyl-CoA; Glycerol 3-phosphate; Hydrogen Ion; LysoPA(20:2(11Z,14Z)/0:0); NAD; NADH; PA(20:2(11Z,14Z)/20:5(5Z,8Z,11Z,14Z,17Z)); PG(16:0/16:0); Phosphate; Pyrophosphate; Water

Description:
Cardiolipin (CL) is an important component of the inner mitochondrial membrane where it constitutes about 20% of the total lipid composition. It is essential for the optimal function of numerous enzymes that are involved in mitochondrial energy metabolism (Wikipedia). Cardiolipin biosynthesis occurs mainly in the mitochondria, but there also exists an alternative synthesis route for CDP-diacylglycerol that takes place in the endoplasmic reticulum. This second route may supplement this pathway. All membrane-localized enzymes are coloured dark green in the image. First, dihydroxyacetone phosphate (or glycerone phosphate) from glycolysis is used by the cytosolic enzyme glycerol-3-phosphate dehydrogenase [NAD(+)] to synthesize sn-glycerol 3-phosphate. Second, the mitochondrial outer membrane enzyme glycerol-3-phosphate acyltransferase esterifies an acyl-group to the sn-1 position of sn-glycerol 3-phosphate to form 1-acyl-sn-glycerol 3-phosphate (lysophosphatidic acid or LPA). Third, the enzyme 1-acyl-sn-glycerol-3-phosphate acyltransferase converts LPA into phosphatidic acid (PA or 1,2-diacyl-sn-glycerol 3-phosphate) by esterifying an acyl-group to the sn-2 position of the glycerol backbone. PA is then transferred to the inner mitochondrial membrane to continue cardiolipin synthesis. Fourth, magnesium-dependent phosphatidate cytidylyltransferase catalyzes the conversion of PA into CDP-diacylglycerol. Fifth, CDP-diacylglycerol--glycerol-3-phosphate 3-phosphatidyltransferase synthesizes phosphatidylglycerophosphate (PGP). Sixth, phosphatidylglycerophosphatase and protein-tyrosine phosphatase dephosphorylates PGP to form phosphatidylglycerol (PG). Last, cardiolipin synthase catalyzes the synthesis of cardiolipin by transferring a phosphatidyl group from a second CDP-diacylglycerol to PG. It requires a divalent metal cation cofactor.

References:
PMID 16678169, PMID 21173190, PMID 22409430, PMID 18238778, PMID 16460752, PMID 24549054, PMID 7772607, PMID 14702039, PMID 17974005